Histidine metabolism in Neisseria gonorrhoeae
Subsystem of 485.9947 (emmamglass/Bacterial_Pathogens_GENRE_Database), a genome-scale metabolic model of Neisseria gonorrhoeae. It holds 9 reactions and 12 genes.
The model file names no subsystems; reactions are grouped by the subsystem or pathway that their identifiers have in BiGG, VMH, KEGG or MetaCyc, so a group may be only a fragment of its pathway.
Identifiers like ngo:NGO1238 are KEGG genes, often of other species, which seem to stand in for this genome's matching genes.

- ATP + PRPP → PPi + H+ + Phosphoribosyl-ATP in the cytosol. Phosphoribosyladenosine Triphosphate:Pyrophosphate Phosphoribosyltransferase (EC 2.4.2.17), encoded by ngo:NGO1238 or ngo:NGO0397.
- Phosphoribosyl-ATP + H2O → PPi + 2 H+ + Phosphoribosyl-AMP in the cytosol. Phosphoribosyl-Atp Pyrophosphatase (EC 3.6.1.31), encoded by ngo:NGO0185 or vff:VITFI_CDS0187.
- Phosphoribosyl-AMP + H2O ⇌ phosphoribosylformiminoaicar-phosphate in the cytosol. 1-(5-phospho-D-ribosyl)-AMP 1,6-hydrolase (EC 3.5.4.19), encoded by ngo:NGO0210 or vff:VITFI_CDS0187.
- phosphoribosylformiminoaicar-phosphate ⇌ phosphoribulosylformimino-AICAR-phosphate in the cytosol. 1-(5-Phosphoribosyl)-5-[(5-Phosphoribosylamino)Methylideneamino]Imidazole-4-Carboxamide Ketol-Isomerase (EC 5.3.1.16), encoded by ngo:NGO0212.
- L-Glutamine + phosphoribulosylformimino-AICAR-phosphate → D-erythro-imidazol-glycerol-phosphate + L-Glutamate + H+ + AICAR in the cytosol. GLUTAMIDOTRANS-RXN (EC 2.4.2.-, 4.1.3.-, 4.3.2.10), encoded by ngo:NGO0213 or rsy:RSUY_05230 or ngo:NGO0211.
- L-Glutamate + imidazole acetol-phosphate ⇌ L-histidinol-phosphate + 2-Oxoglutarate in the cytosol. 5-Amino-2-oxopentanoate:2-oxoglutarate aminotransferase (EC 2.6.1.9), encoded by ngo:NGO1241.
- D-erythro-imidazol-glycerol-phosphate → imidazole acetol-phosphate + H2O in the cytosol. D-erythro-1-(Imidazol-4-yl)glycerol 3-phosphate hydro-lyase (EC 4.2.1.19), encoded by ngk:NGK_0265.
- L-Histidinol + NAD ⇌ NADH + H+ + L-Histidinal in the cytosol. Histidinol dehydrogenase (EC 1.1.1.23), encoded by ngo:NGO1240.
- L-Histidinal + H2O + NAD ⇌ NADH + 2 H+ + L-Histidine in the cytosol. Histidinal dehydrogenase (EC 1.1.1.23), encoded by ngo:NGO1240.

Genes: ngo:NGO0210, vff:VITFI_CDS0187, ngo:NGO0213, rsy:RSUY_05230, ngo:NGO0211, ngo:NGO0185, ngk:NGK_0265, ngo:NGO1238, ngo:NGO0397, ngo:NGO1240, ngo:NGO0212, ngo:NGO1241